763034.3 (emmamglass/ProbioticsAndWomensHealth): Chlorocyclohexane and chlorobenzene degradation
Organism: Bacteroides fluxus YIT 12057
6 reactions and 5 genes.
The model file names no subsystems; reactions are grouped by the subsystem or pathway that their identifiers have in BiGG, VMH, KEGG or MetaCyc, so a group may be only a fragment of its pathway.
Gene identifiers with a prefix, such as toy:FO059_13940, appear to be sequence matches in KEGG and can belong to other species.

1. rxn03691 (rxn03691_c), EC 5.5.1.1
   3-Chloro-cis,cis-muconate + H+ <=> Protoanemonin + Cl- + CO2  (cytosol)
   Genes: toy:FO059_13940

2. Protoanemonin lactonohydrolase (rxn03800_c), EC 3.1.1.45
   H2O + Protoanemonin <=> cis-Acetylacrylate + H+  (cytosol)
   Genes: mem:Memar_0914 or agv:OJF2_09850 or thc:TCCBUS3UF1_17280 or mnv:MNVI_43040

3. 4-carboxymethylenebut-2-en-4-olide lactonohydrolase (rxn38509_c), EC 3.1.1.45
   trans-4-Carboxymethylenebut-2-en-4-olide + H2O <=> Maleylacetate + H+  (cytosol)
   Genes: mem:Memar_0914 or agv:OJF2_09850 or thc:TCCBUS3UF1_17280 or mnv:MNVI_43040

4. 4-Carboxymethylenebut-2-en-4-olide lactonohydrolase (rxn38059_c), EC 3.1.1.45
   4-Carboxymethylenebut-2-en-4-olide + H2O <=> H+ + Maleylacetate  (cytosol)
   Genes: mem:Memar_0914 or agv:OJF2_09850 or thc:TCCBUS3UF1_17280 or mnv:MNVI_43040

5. 4-carboxymethylenebut-2-en-4-olide lactonohydrolase (rxn04650_c), EC 3.1.1.45
   2,5-Dichloro-carboxymethylenebut-2-en-4-olide + H2O => 2,5-Dichloro-4-oxohex-2-enedioate + H+  (cytosol)
   Genes: mem:Memar_0914 or agv:OJF2_09850 or thc:TCCBUS3UF1_17280 or mnv:MNVI_43040

6. 2,3,5-trichlorodienelactone lactonohydrolase (rxn15998_c), EC 3.1.1.45
   2,3,5-Trichlorodienelactone + H2O => 2,3,5-Trichloromaleylacetate + H+  (cytosol)
   Genes: mem:Memar_0914 or agv:OJF2_09850 or thc:TCCBUS3UF1_17280 or mnv:MNVI_43040

Genes: toy:FO059_13940, mem:Memar_0914, agv:OJF2_09850, thc:TCCBUS3UF1_17280, mnv:MNVI_43040